One subsystem of Lactobacillus taiwanensis DSM 21401 (Tjmoutinho/Lactobacillus), a genome-scale metabolic model of Lactobacillus taiwanensis DSM 21401: 3 reactions and 3 genes.
The model file names no subsystems; reactions are grouped by the subsystem or pathway that their identifiers have in BiGG, VMH, KEGG or MetaCyc, so a group may be only a fragment of its pathway.

- H2O + Cys-Gly ⇌ Glycine + L-Cysteine in the cytosol. L-cysteinylglycine dipeptidase (EC 3.4.11.1, 3.4.11.2, 3.4.11.23), encoded by 1423809_._3_._peg_._205 or 1423809_._3_._peg_._162.
- L-Glutamate + Cys-Gly → H2O + GSH in the cytosol. glutathione gamma-glutamylaminopeptidase (EC 2.3.2.2, 3.4.19.13), no gene assigned.
- 2 GSH + H2S2O3 ⇌ H+ + Sulfite + Oxidized glutathione + H2S in the cytosol. Thiosulfate:thiol sulfurtransferase (EC 2.8.1.3), encoded by 1423809_._3_._peg_._1148.

Subsystem: Glutathione metabolism